Oxidative Phosphorylation (SMP0439284)

Organism: Acinetobacter baumannii ACICU
Category: Metabolite Pathway / Metabolic
Propagated by homology from SMP0000936

Description
The process of oxidative phosphorylation involves multiple interactions of ubiquinone with succinic acid, resulting in a fumaric acid and ubiquinol. Ubiquinone interacts with succinic acid through a succinate:quinone oxidoreductase resulting in a fumaric acid an ubiquinol. This enzyme has various cofactors, ferroheme b, 2FE-2S, FAD, and 3Fe-4S iron-sulfur cluster. Then 2 ubiquinol interact with oxygen and 4 hydrogen ion through a cytochrome bd-I terminal oxidase resulting in a 4 hydrogen ion transferred into the periplasmic space, 2 water returned into the cytoplasm and 2 ubiquinone, which stay in the inner membrane. The ubiquinone interacts with succinic acid through a succinate:quinone oxidoreductase resulting in a fumaric acid an ubiquinol. Then 2 ubiquinol interacts with oxygen and 4 hydrogen ion through a cytochrome bd-II terminal oxidase resulting in a 4 hydrogen ion transferred into the periplasmic space, 2 water returned into the cytoplasm and 2 ubiquinone, which stay in the inner membrane. The ubiquinone interacts with succinic acid through a succinate:quinone oxidoreductase resulting in a fumaric acid an ubiquinol. The 2 ubiquinol interact with oxygen and 8 hydrogen ion through a cytochrome bo terminal oxidase resulting in a 8 hydrogen ion transferred into the periplasmic space, 2 water returned into the cytoplasm and 2 ubiquinone, which stays in the inner membrane. The ubiquinone then interacts with 5 hydrogen ion through a NADH dependent ubiquinone oxidoreductase I resulting in NAD, hydrogen ion released into the periplasmic space and an ubiquinol. The ubiquinol is then processed reacting with oxygen, and 4 hydrogen through a ion cytochrome bd-I terminal oxidase resulting in 4 hydrogen ions released into the periplasmic space, 2 water molecules into the cytoplasm and 2 ubiquinones. The ubiquinone then interacts with 5 hydrogen ion through a NADH dependent ubiquinone oxidoreductase I resulting in NAD, hydrogen ion released into the periplasmic space and an ubiquinol. The 2 ubiquinol interact with oxygen and 8 hydrogen ion through a cytochrome bo terminal oxidase resulting in a 8 hydrogen ion transferred into the periplasmic space, 2 water returned into the cytoplasm and 2 ubiquinone, which stays in the inner membrane.